A KEGG organism pathway
Organism: Selenomonas sp. oral taxon 478 (Prokaryotes > Bacteria > other Bacillota > Selenomonas)
Genes are placed on KEGG's reference pathway by orthology. The organism may not use every step.

## Reaction sequence 1
Step 1: Chorismate => Anthranilate. Chorismate + Ammonia <=> Anthranilate + Pyruvate + H2O (R00985, EC 4.1.3.27). Catalysed by anthranilate synthase component I: ADJ74_08570; anthranilate synthase component II: ADJ74_08565. Alternatively: Chorismate + L-Glutamine <=> Anthranilate + Pyruvate + L-Glutamate (R00986, EC 4.1.3.27). Catalysed by anthranilate synthase component I: ADJ74_08570; anthranilate synthase component II: ADJ74_08565.
Step 2: Anthranilate <=> N-(5-Phospho-D-ribosyl)anthranilate. N-(5-Phospho-D-ribosyl)anthranilate + Diphosphate <=> Anthranilate + 5-Phospho-alpha-D-ribose 1-diphosphate (R01073, EC 2.4.2.18). Catalysed by anthranilate phosphoribosyltransferase: ADJ74_00790.
Step 3: N-(5-Phospho-D-ribosyl)anthranilate <=> 1-(2-Carboxyphenylamino)-1-deoxy-D-ribulose 5-phosphate (R03509, EC 5.3.1.24). Catalysed by phosphoribosylanthranilate isomerase: ADJ74_08295.
Step 4: 1-(2-Carboxyphenylamino)-1-deoxy-D-ribulose 5-phosphate <=> Indoleglycerol phosphate. 1-(2-Carboxyphenylamino)-1-deoxy-D-ribulose 5-phosphate <=> Indoleglycerol phosphate + CO2 + H2O (R03508, EC 4.1.1.48). Catalysed by indole-3-glycerol phosphate synthase: ADJ74_08300.
Step 5: Indoleglycerol phosphate <=> L-Tryptophan. L-Serine + Indoleglycerol phosphate <=> L-Tryptophan + D-Glyceraldehyde 3-phosphate + H2O (R02722, EC 4.2.1.20). Catalysed by tryptophan synthase alpha chain: ADJ74_08310; tryptophan synthase beta chain: ADJ74_08305.

## Reaction sequence 2 (genes listed for only part of it)
Step 1: Phosphoenolpyruvate + D-Erythrose 4-phosphate => 2-Dehydro-3-deoxy-D-arabino-heptonate 7-phosphate. Phosphoenolpyruvate + D-Erythrose 4-phosphate + H2O <=> 2-Dehydro-3-deoxy-D-arabino-heptonate 7-phosphate + Orthophosphate (R01826, EC 2.5.1.54). Catalysed by 3-deoxy-7-phosphoheptulonate synthase: ADJ74_00325, ADJ74_05610.
Step 2: 2-Dehydro-3-deoxy-D-arabino-heptonate 7-phosphate => 3-Dehydroquinate. 2-Dehydro-3-deoxy-D-arabino-heptonate 7-phosphate <=> 3-Dehydroquinate + Orthophosphate (R03083, EC 4.2.3.4). Catalysed by 3-dehydroquinate synthase: ADJ74_01585.
Step 3: 3-Dehydroquinate <=> 3-Dehydroshikimate. 3-Dehydroquinate <=> 3-Dehydroshikimate + H2O (R03084, EC 4.2.1.10). Catalysed by 3-dehydroquinate dehydratase II: ADJ74_10525.
Step 4: 3-Dehydroshikimate <=> Shikimate. Reaction R02413. No gene is listed for this step.
Step 5: Shikimate => Shikimate 3-phosphate. ATP + Shikimate <=> ADP + Shikimate 3-phosphate (R02412, EC 2.7.1.71). Catalysed by shikimate kinase: ADJ74_01590.
Step 6: Shikimate 3-phosphate <=> 5-O-(1-Carboxyvinyl)-3-phosphoshikimate. Phosphoenolpyruvate + Shikimate 3-phosphate <=> Orthophosphate + 5-O-(1-Carboxyvinyl)-3-phosphoshikimate (R03460, EC 2.5.1.19). Catalysed by 3-phosphoshikimate 1-carboxyvinyltransferase: ADJ74_09575.
Step 7: 5-O-(1-Carboxyvinyl)-3-phosphoshikimate => Chorismate. 5-O-(1-Carboxyvinyl)-3-phosphoshikimate <=> Chorismate + Orthophosphate (R01714, EC 4.2.3.5). Catalysed by chorismate synthase: ADJ74_01595.

## Reaction sequence 3
Step 1: Chorismate <=> Prephenate (R01715, EC 5.4.99.5). Catalysed by chorismate mutase: ADJ74_06890.
Step 2: Prephenate => Phenylpyruvate. Prephenate <=> Phenylpyruvate + H2O + CO2 (R01373, EC 4.2.1.51). Catalysed by prephenate dehydratase: ADJ74_05605.
Step 3: Phenylpyruvate <=> L-Phenylalanine. L-Phenylalanine + 2-Oxoglutarate <=> Phenylpyruvate + L-Glutamate (R00694, EC 2.6.1.1, 2.6.1.9). Catalysed by histidinol-phosphate aminotransferase: ADJ74_09860; aspartate aminotransferase: ADJ74_07965.

## Reaction sequence 4
Step 1: Chorismate <=> Prephenate. Reaction R01715 (ADJ74_06890), as in step 1 of reaction sequence 3.
Step 2: Prephenate <=> 3-(4-Hydroxyphenyl)pyruvate. Prephenate + NAD+ <=> 3-(4-Hydroxyphenyl)pyruvate + CO2 + NADH + H+ (R01728, EC 1.3.1.12). Catalysed by prephenate dehydrogenase: ADJ74_00320.
Step 3: 3-(4-Hydroxyphenyl)pyruvate <=> L-Tyrosine. L-Tyrosine + 2-Oxoglutarate <=> 3-(4-Hydroxyphenyl)pyruvate + L-Glutamate (R00734, EC 2.6.1.1, 2.6.1.9). Catalysed by histidinol-phosphate aminotransferase: ADJ74_09860; aspartate aminotransferase: ADJ74_07965.

## Further reactions
* L-Arogenate => L-Phenylalanine. L-Arogenate <=> L-Phenylalanine + H2O + CO2 (R00691, EC 4.2.1.51). Catalysed by prephenate dehydratase: ADJ74_05605.
* Indoleglycerol phosphate <=> Indole. Indoleglycerol phosphate <=> Indole + D-Glyceraldehyde 3-phosphate (R02340, EC 4.2.1.20). Catalysed by tryptophan synthase alpha chain: ADJ74_08310; tryptophan synthase beta chain: ADJ74_08305.
* Indole => L-Tryptophan. L-Serine + Indole <=> L-Tryptophan + H2O (R00674, EC 4.2.1.20). Catalysed by tryptophan synthase alpha chain: ADJ74_08310; tryptophan synthase beta chain: ADJ74_08305.

This pathway is Phenylalanine, tyrosine and tryptophan biosynthesis - Selenomonas sp. oral taxon 478.
KEGG pathway sele00400
Class: Metabolism > Amino acid metabolism

## Modules complete in this genome
* Tryptophan biosynthesis, chorismate => tryptophan (M00023)
